One subsystem of gapfilled_Bifidobacterium adolescentis_atcc_15703 (hariszaf/metabolic_toy_model), a genome-scale metabolic model of an organism or community that the file does not name: 5 reactions and 5 genes.
The model file names no subsystems; reactions are grouped by the subsystem or pathway that their identifiers have in BiGG, VMH, KEGG or MetaCyc, so a group may be only a fragment of its pathway.

- 1,2-Propanediol + NAD ⇌ L-Lactaldehyde + NADH + H+ in the cytosol. Propane-1,2-diol:NAD+ oxidoreductase (EC 1.1.1.77), encoded by ENSB:BiqLjxRQgWSdZbw.
- CoA + 2-Oxobutyrate ⇌ Formate + Propionyl-CoA in the cytosol. propanoyl-CoA:formate C-propanoyltransferase (EC 2.3.1.-, 2.3.1.54), encoded by ENSB:n9w3rG3gP1RCbm_.
- Phosphate + Propionyl-CoA ⇌ Propionyl phosphate + CoA in the cytosol. propanoyl-CoA:phosphate propanoyltransferase (EC 2.3.1.-, 2.3.1.222, 2.3.1.8), encoded by ENSB:E_6QkZ8XYgzmwg4.
- Propanal + NADH + H+ ⇌ Optal + NAD in the cytosol. Propane-1,3-diol:NAD+ 1-oxidoreductase (EC 1.1.1.1, 1.1.1.202), encoded by ENSB:3yLfAyA1WkAyWIT.
- Methylisocitrate ⇌ cis-2-Methylaconitate + H2O in the cytosol. (2S,3R)-3-Hydroxybutane-1,2,3-tricarboxylate hydro-lyase (EC 4.2.1.99), encoded by ENSB:CkpWZz1200MRLLZ.

Subsystem: Propanoate metabolism